One subsystem of KBase model GCF_000300005.1, a genome-scale metabolic model of Alloalcanivorax dieselolei B5: 10 reactions and 14 genes.
The model file names no subsystems; reactions are grouped by the subsystem or pathway that their identifiers have in BiGG, VMH, KEGG or MetaCyc, so a group may be only a fragment of its pathway.

- 2-Aceto-2-hydroxybutanoate ⇌ (R)-3-Hydroxy-3-methyl-2-oxopentanoate in the cytosol. (S)-2-Aceto-2-hydroxybutanoate:NADP+ oxidoreductase (isomerizing) (EC 1.1.1.86, 5.4.99.3), encoded by B5T_RS18270.
- NADP + 2,3-Dihydroxy-3-methylvalerate ⇌ NADPH + H+ + (R)-3-Hydroxy-3-methyl-2-oxopentanoate in the cytosol. (R)-2,3-Dihydroxy-3-methylpentanoate:NADP+ oxidoreductase (isomerizing) (EC 1.1.1.86), encoded by B5T_RS18270.
- Pyruvate + L-Valine ⇌ L-Alanine + 3-Methyl-2-oxobutanoate in the cytosol. L-Valine:pyruvate aminotransferase (EC 2.6.1.66), encoded by B5T_RS19025.
- H2O + Acetyl-CoA + 3-Methyl-2-oxobutanoate → CoA + H+ + 2-Isopropylmalate in the cytosol. acetyl-CoA:3-methyl-2-oxobutanoate C-acetyltransferase (thioester-hydrolysing, carboxymethyl-forming) (EC 2.3.3.13, 4.1.3.12), encoded by B5T_RS17030 and B5T_RS12530 and B5T_RS19565.
- 2-Isopropylmalate ⇌ H2O + 2-Isopropylmaleate in the cytosol. 2-Isopropylmalate hydro-lyase (EC 4.2.1.33), encoded by (B5T_RS15255 and B5T_RS13045) or (B5T_RS15260 and B5T_RS13050) or (B5T_RS15260 and B5T_RS15255 and B5T_RS13045 and B5T_RS13050).
- 3-Isopropylmalate ⇌ H2O + 2-Isopropylmaleate in the cytosol. 3-Isopropylmalate hydro-lyase (EC 4.2.1.33), encoded by (B5T_RS15255 and B5T_RS13045) or (B5T_RS15260 and B5T_RS13050) or (B5T_RS15260 and B5T_RS15255 and B5T_RS13045 and B5T_RS13050).
- NAD + 3-Isopropylmalate ⇌ NADH + H+ + 2-isopropyl-3-oxosuccinate in the cytosol. 3-Isopropylmalate:NAD+ oxidoreductase (EC 1.1.1.85), encoded by B5T_RS13040 and B5T_RS18120.
- H2O + NAD + L-Isoleucine ⇌ NADH + NH3 + H+ + 3MOP in the cytosol. L-Isoleucine:NAD+ oxidoreductase(deaminating) (EC 1.4.1.9), encoded by B5T_RS09005.
- 2,3-Dihydroxy-3-methylvalerate → H2O + 3MOP in the cytosol. (R)-2,3-Dihydroxy-3-methylpentanoate hydro-lyase (EC 4.2.1.9), encoded by B5T_RS19835 and B5T_RS02475.
- NADP + 2,3-Dihydroxy-isovalerate ⇌ NADPH + H+ + 2-Oxo-3-hydroxyisovalerate in the cytosol. (R)-2,3-Dihydroxy-3-methylbutanoate:NADP+ oxidoreductase (isomerizing) (EC 1.1.1.86), encoded by B5T_RS18270.

Subsystem: Valine, leucine and isoleucine biosynthesis